A KEGG organism pathway
Organism: Aurantimicrobium photophilum (Prokaryotes > Bacteria > Actinomycetota > Aurantimicrobium) (part 3 of 5)
Projected from a reference pathway through KEGG orthologs, so not all of it need apply to this organism.

Reaction sequence 41:
4. 1-(2-Carboxyphenylamino)-1-deoxy-D-ribulose 5-phosphate <=> Indoleglycerol phosphate. 1-(2-Carboxyphenylamino)-1-deoxy-D-ribulose 5-phosphate <=> Indoleglycerol phosphate + CO2 + H2O (R03508, EC 4.1.1.48). Catalysed by indole-3-glycerol phosphate synthase: AURMO_00827.
5. Indoleglycerol phosphate <=> L-Tryptophan. L-Serine + Indoleglycerol phosphate <=> L-Tryptophan + D-Glyceraldehyde 3-phosphate + H2O (R02722, EC 4.2.1.20). Catalysed by tryptophan synthase alpha chain: AURMO_00829; tryptophan synthase beta chain: AURMO_00828.

Reaction sequence 42:
1. L-Glutamine <=> Carbamoyl phosphate. 2 ATP + L-Glutamine + HCO3- + H2O <=> 2 ADP + Orthophosphate + L-Glutamate + Carbamoyl phosphate (R00575, EC 6.3.5.5). Catalysed by carbamoyl-phosphate synthase large subunit: AURMO_00810; carbamoyl-phosphate synthase small subunit: AURMO_00809.
2. Carbamoyl phosphate <=> N-Carbamoyl-L-aspartate. Carbamoyl phosphate + L-Aspartate <=> Orthophosphate + N-Carbamoyl-L-aspartate (R01397, EC 2.1.3.2). Catalysed by aspartate carbamoyltransferase catalytic subunit: AURMO_00806.
3. N-Carbamoyl-L-aspartate <=> (S)-Dihydroorotate. (S)-Dihydroorotate + H2O <=> N-Carbamoyl-L-aspartate (R01993, EC 3.5.2.3). Catalysed by dihydroorotase: AURMO_00807.
4. (S)-Dihydroorotate <=> Orotate. (S)-Dihydroorotate + Quinone <=> Orotate + Hydroquinone (R01868, EC 1.3.5.2). Catalysed by dihydroorotate dehydrogenase: AURMO_00865.
5. Orotate + 5-Phospho-alpha-D-ribose 1-diphosphate <=> Orotidine 5'-phosphate. Orotidine 5'-phosphate + Diphosphate <=> Orotate + 5-Phospho-alpha-D-ribose 1-diphosphate (R01870, EC 2.4.2.10). Catalysed by orotate phosphoribosyltransferase: AURMO_01634.
6. Orotidine 5'-phosphate <=> UMP. Orotidine 5'-phosphate <=> UMP + CO2 (R00965, EC 4.1.1.23). Catalysed by orotidine-5'-phosphate decarboxylase: AURMO_00811.

Reaction sequence 43 (genes listed for only part of it):
1. L-Glutamate <=> N-Acetyl-L-glutamate. Acetyl-CoA + L-Glutamate <=> CoA + N-Acetyl-L-glutamate (R00259, EC 2.3.1.1). Catalysed by amino-acid N-acetyltransferase: AURMO_00143; glutamate N-acetyltransferase / amino-acid N-acetyltransferase: AURMO_01011.
2. N-Acetyl-L-glutamate <=> N-Acetyl-L-glutamate 5-phosphate. ATP + N-Acetyl-L-glutamate <=> ADP + N-Acetyl-L-glutamate 5-phosphate (R02649, EC 2.7.2.8). Catalysed by acetylglutamate kinase: AURMO_01010.
3. N-Acetyl-L-glutamate 5-phosphate <=> N-Acetyl-L-glutamate 5-semialdehyde. N-Acetyl-L-glutamate 5-semialdehyde + Orthophosphate + NADP+ <=> N-Acetyl-L-glutamate 5-phosphate + NADPH + H+ (R03443, EC 1.2.1.38). Catalysed by N-acetyl-gamma-glutamyl-phosphate reductase: AURMO_01012.
4. N-Acetyl-L-glutamate 5-semialdehyde <=> N-Acetylornithine. Reaction R02283. No gene is listed for this step.
5. N-Acetylornithine + Carbamoyl phosphate <=> N-Acetyl-L-citrulline. Reaction R07245. No gene is listed for this step.
6. N-Acetyl-L-citrulline <=> L-Citrulline. N-Acetyl-L-citrulline + H2O <=> Acetate + L-Citrulline (R09107, EC 3.5.1.16). Catalysed by acetylornithine deacetylase: AURMO_00299.
7. L-Citrulline + L-Aspartate <=> N-(L-Arginino)succinate. Reaction R01954 (AURMO_01537), as in step 2 of reaction sequence 29.
8. N-(L-Arginino)succinate <=> L-Arginine + Fumarate. Reaction R01086 (AURMO_01008), as in step 3 of reaction sequence 29.

Reaction sequence 44 (genes listed for only part of it):
1. L-Glutamate <=> N-Acetyl-L-glutamate. Reaction R00259 (AURMO_00143, AURMO_01011), as in step 1 of reaction sequence 43.
2. N-Acetyl-L-glutamate <=> N-Acetyl-L-glutamate 5-phosphate. Reaction R02649 (AURMO_01010), as in step 2 of reaction sequence 43.
3. N-Acetyl-L-glutamate 5-phosphate <=> N-Acetyl-L-glutamate 5-semialdehyde. Reaction R03443 (AURMO_01012), as in step 3 of reaction sequence 43.
4. N-Acetyl-L-glutamate 5-semialdehyde <=> N-Acetylornithine. Reaction R02283. No gene is listed for this step.
5. N-Acetylornithine <=> L-Ornithine. N-Acetylornithine + H2O <=> Acetate + L-Ornithine (R00669, EC 3.5.1.16). Catalysed by acetylornithine deacetylase: AURMO_00299. Alternatively: N-Acetylornithine + L-Glutamate <=> L-Ornithine + N-Acetyl-L-glutamate (R02282, EC 2.3.1.35). Catalysed by glutamate N-acetyltransferase / amino-acid N-acetyltransferase: AURMO_01011.

Reaction sequence 45 (genes listed for only part of it):
1. L-Tryptophan <=> L-Formylkynurenine. L-Tryptophan + Oxygen <=> L-Formylkynurenine (R00678, EC 1.13.11.11). Catalysed by tryptophan 2,3-dioxygenase: AURMO_01620.
2. L-Formylkynurenine <=> L-Kynurenine. Reaction R01959. No gene is listed for this step.
3. L-Kynurenine <=> 3-Hydroxy-L-kynurenine. Reaction R01960. No gene is listed for this step.
4. 3-Hydroxy-L-kynurenine <=> 3-Hydroxyanthranilate. 3-Hydroxy-L-kynurenine + H2O <=> 3-Hydroxyanthranilate + L-Alanine (R02668, EC 3.7.1.3). Catalysed by kynureninase: AURMO_01622.
5. 3-Hydroxyanthranilate <=> 2-Amino-3-carboxymuconate semialdehyde. Reaction R02665. No gene is listed for this step.
6. 2-Amino-3-carboxymuconate semialdehyde <=> Quinolinate. Quinolinate + H2O <=> 2-Amino-3-carboxymuconate semialdehyde (R04293). Non-enzymatic.
7. Quinolinate <=> Nicotinate D-ribonucleotide. Reaction R03348 (AURMO_01226), as in step 3 of reaction sequence 16.
8. Nicotinate D-ribonucleotide <=> Deamino-NAD+. Reaction R03005 (AURMO_00925), as in step 4 of reaction sequence 16.
9. Deamino-NAD+ <=> NAD+. Reaction R00257 (AURMO_00737), as in step 5 of reaction sequence 16.

Reaction sequence 46 (genes listed for only part of it):
1. Acetyl-CoA <=> Malonyl-CoA. ATP + Acetyl-CoA + HCO3- <=> ADP + Orthophosphate + Malonyl-CoA (R00742, EC 6.4.1.2). Catalysed by acetyl-CoA/propionyl-CoA/long-chain acyl-CoA carboxylase, biotin carboxylase, biotin carboxyl carrier protein: AURMO_00362.
2. Malonyl-CoA <=> Malonyl-[acyl-carrier protein]. Malonyl-CoA + Acyl-carrier protein <=> CoA + Malonyl-[acyl-carrier protein] (R01626, EC 2.3.1.39). Catalysed by [acyl-carrier-protein] S-malonyltransferase: AURMO_00723.
3. From the substrate of step 1: Acetyl-CoA <=> Acetyl-[acyl-carrier protein]. Reaction R01624. No gene is listed for this step.
4. Acetyl-[acyl-carrier protein] + Malonyl-[acyl-carrier protein] <=> Acetoacetyl-[acp]. Acetyl-[acyl-carrier protein] + Malonyl-[acyl-carrier protein] <=> Acetoacetyl-[acp] + CO2 + Acyl-carrier protein (R04355, EC 2.3.1.179). Catalysed by 3-oxoacyl-[acyl-carrier-protein] synthase II: AURMO_00720.
  Alternative to steps 3-4: Acetyl-CoA + Malonyl-[acyl-carrier protein] <=> Acetoacetyl-[acp]. Acetyl-CoA + Malonyl-[acyl-carrier protein] <=> Acetoacetyl-[acp] + CoA + CO2 (R10707, EC 2.3.1.180). Catalysed by 3-oxoacyl-[acyl-carrier-protein] synthase III: AURMO_00722.

Reaction sequence 47:
1. Chorismate <=> Prephenate (R01715, EC 5.4.99.5). Catalysed by chorismate mutase: AURMO_01629.
2. Prephenate <=> Phenylpyruvate. Prephenate <=> Phenylpyruvate + H2O + CO2 (R01373, EC 4.2.1.51). Catalysed by prephenate dehydratase: AURMO_00085.
3. Phenylpyruvate <=> L-Phenylalanine. L-Phenylalanine + 2-Oxoglutarate <=> Phenylpyruvate + L-Glutamate (R00694, EC 2.6.1.1, 2.6.1.9). Catalysed by aspartate aminotransferase: AURMO_01478; histidinol-phosphate aminotransferase: AURMO_01030, AURMO_01555.

Reaction sequence 48:
1. Chorismate <=> Prephenate. Reaction R01715 (AURMO_01629), as in step 1 of reaction sequence 47.
2. Prephenate <=> 3-(4-Hydroxyphenyl)pyruvate. Prephenate + NAD+ <=> 3-(4-Hydroxyphenyl)pyruvate + CO2 + NADH + H+ (R01728, EC 1.3.1.12). Catalysed by prephenate dehydrogenase: AURMO_00981.
3. 3-(4-Hydroxyphenyl)pyruvate <=> L-Tyrosine. L-Tyrosine + 2-Oxoglutarate <=> 3-(4-Hydroxyphenyl)pyruvate + L-Glutamate (R00734, EC 2.6.1.1, 2.6.1.9). Catalysed by aspartate aminotransferase: AURMO_01478; histidinol-phosphate aminotransferase: AURMO_01030, AURMO_01555.

Reaction sequence 49 (genes listed for only part of it):
1. L-Glutamate <=> 4-Aminobutanoate. Reaction R00261. No gene is listed for this step.
2. 4-Aminobutanoate <=> Succinate semialdehyde. 4-Aminobutanoate + 2-Oxoglutarate <=> Succinate semialdehyde + L-Glutamate (R01648, EC 2.6.1.19). Catalysed by 4-aminobutyrate aminotransferase / (S)-3-amino-2-methylpropionate transaminase / 5-aminovalerate transaminase: AURMO_00490.
3. Succinate semialdehyde <=> Succinate. Succinate semialdehyde + NAD+ + H2O <=> Succinate + NADH + H+ (R00713, EC 1.2.1.16). Catalysed by succinate-semialdehyde dehydrogenase / glutarate-semialdehyde dehydrogenase: AURMO_00057, AURMO_00333, AURMO_01073. Alternatively: Succinate semialdehyde + NADP+ + H2O <=> Succinate + NADPH + H+ (R00714, EC 1.2.1.16, 1.2.1.79). Catalysed by succinate-semialdehyde dehydrogenase / glutarate-semialdehyde dehydrogenase: AURMO_00057, AURMO_00333, AURMO_01073.

Reaction sequence 50 (genes listed for only part of it):
1. L-Methionine <=> S-Adenosyl-L-methionine. Orthophosphate + Diphosphate + S-Adenosyl-L-methionine <=> ATP + L-Methionine + H2O (R00177, EC 2.5.1.6). Catalysed by S-adenosylmethionine synthetase: AURMO_00815.
2. S-Adenosyl-L-methionine <=> S-Adenosyl-L-homocysteine. S-Adenosyl-L-methionine + DNA cytosine <=> S-Adenosyl-L-homocysteine + 5-Methylcytosine in DNA (R04858, EC 2.1.1.37). Catalysed by DNA (cytosine-5)-methyltransferase 1: AURMO_00259.
3. S-Adenosyl-L-homocysteine <=> L-Homocysteine. S-Adenosyl-L-homocysteine + H2O <=> Adenosine + L-Homocysteine (R00192, EC 3.13.2.1). Catalysed by adenosylhomocysteinase: AURMO_00384.
4. L-Serine + L-Homocysteine <=> L-Cystathionine. Reaction R01290. No gene is listed for this step.

Reaction sequence 51 (genes listed for only part of it):
1. Tetrahydrofolate <=> 5,10-Methylenetetrahydrofolate. 5,10-Methylenetetrahydrofolate + Glycine + H2O <=> Tetrahydrofolate + L-Serine (R00945, EC 2.1.2.1). Catalysed by glycine hydroxymethyltransferase: AURMO_01464.
2. 5,10-Methylenetetrahydrofolate <=> 5,10-Methenyltetrahydrofolate. 5,10-Methylenetetrahydrofolate + NADP+ <=> 5,10-Methenyltetrahydrofolate + NADPH (R01220, EC 1.5.1.5). Catalysed by methylenetetrahydrofolate dehydrogenase (NADP+) / methenyltetrahydrofolate cyclohydrolase: AURMO_01463.
3. 5,10-Methenyltetrahydrofolate <=> 10-Formyltetrahydrofolate. 5,10-Methenyltetrahydrofolate + H2O <=> 10-Formyltetrahydrofolate + H+ (R01655, EC 3.5.4.9). Catalysed by methylenetetrahydrofolate dehydrogenase (NADP+) / methenyltetrahydrofolate cyclohydrolase: AURMO_01463.
4. 10-Formyltetrahydrofolate <=> Tetrahydrofolate. Reaction R00943. No gene is listed for this step.

Reaction sequence 52 (genes listed for only part of it):
1. L-Valine <=> 3-Methyl-2-oxobutanoic acid. Reaction R01214 (AURMO_00570), as in step 5 of reaction sequence 3.
2. 3-Methyl-2-oxobutanoic acid <=> 2-Dehydropantoate. 5,10-Methylenetetrahydrofolate + 3-Methyl-2-oxobutanoic acid + H2O <=> Tetrahydrofolate + 2-Dehydropantoate (R01226, EC 2.1.2.11). Catalysed by 3-methyl-2-oxobutanoate hydroxymethyltransferase: AURMO_00736.
3. 2-Dehydropantoate <=> (R)-Pantoate. Reaction R02472. No gene is listed for this step.
4. New starting compound: L-Aspartate <=> beta-Alanine. Reaction R00489. No gene is listed for this step.
5. (R)-Pantoate + beta-Alanine <=> Pantothenate. ATP + (R)-Pantoate + beta-Alanine <=> AMP + Diphosphate + Pantothenate (R02473, EC 6.3.2.1). Catalysed by pantoate--beta-alanine ligase: AURMO_00133.

Reaction sequence 53 (genes listed for only part of it):
1. Pyruvate <=> (R)-2-Methylmalate. Reaction R07399. No gene is listed for this step.
2. (R)-2-Methylmalate <=> 2-Methylmaleate. (R)-2-Methylmalate <=> 2-Methylmaleate + H2O (R03896, EC 4.2.1.35). Catalysed by 3-isopropylmalate/(R)-2-methylmalate dehydratase large subunit: AURMO_00576; 3-isopropylmalate/(R)-2-methylmalate dehydratase small subunit: AURMO_00577.
3. 2-Methylmaleate <=> D-erythro-3-Methylmalate. 2-Methylmaleate + H2O <=> D-erythro-3-Methylmalate (R03898, EC 4.2.1.35). Catalysed by 3-isopropylmalate/(R)-2-methylmalate dehydratase large subunit: AURMO_00576; 3-isopropylmalate/(R)-2-methylmalate dehydratase small subunit: AURMO_00577.
4. D-erythro-3-Methylmalate <=> 2-Oxobutanoate. 2-Oxobutanoate + CO2 + NADH + H+ <=> D-erythro-3-Methylmalate + NAD+ (R00994, EC 1.1.1.85). Catalysed by 3-isopropylmalate dehydrogenase: AURMO_00569.

Reaction sequence 54 (genes listed for only part of it):
1. D-Glucose 1-phosphate <=> UDP-glucose. Reaction R00289 (AURMO_01614), as in step 3 of reaction sequence 21.
2. UDP-glucose <=> Amylose. Reaction R00292. No gene is listed for this step.
3. From the substrate of step 1: D-Glucose 1-phosphate <=> ADP-glucose. ATP + D-Glucose 1-phosphate <=> Diphosphate + ADP-glucose (R00948, EC 2.7.7.27). Catalysed by glucose-1-phosphate adenylyltransferase: AURMO_00891.
4. ADP-glucose <=> Amylose. Reaction R02421. No gene is listed for this step.
5. Amylose <=> Starch (R02110, EC 2.4.1.18). Catalysed by 1,4-alpha-glucan branching enzyme: AURMO_01095.

Reaction sequence 55 (genes listed for only part of it):
1. D-Galactose <=> alpha-D-Galactose (R10619, EC 5.1.3.3). Catalysed by aldose 1-epimerase: AURMO_01545.
2. alpha-D-Galactose <=> alpha-D-Galactose 1-phosphate. Reaction R01092. No gene is listed for this step.
3. alpha-D-Galactose 1-phosphate + UDP-glucose <=> UDP-alpha-D-galactose + D-Glucose 1-phosphate. Reaction R00955. No gene is listed for this step.
4. UDP-alpha-D-galactose <=> UDP-glucose. UDP-glucose <=> UDP-alpha-D-galactose (R00291, EC 5.1.3.2). Catalysed by UDP-glucose 4-epimerase: AURMO_00423.

Further reactions:
  Acetoacetyl-[acp] <=> (3R)-3-Hydroxybutanoyl-[acyl-carrier protein]. (3R)-3-Hydroxybutanoyl-[acyl-carrier protein] + NADP+ <=> Acetoacetyl-[acp] + NADPH + H+ (R04533, EC 1.1.1.100). Catalysed by 3-oxoacyl-[acyl-carrier protein] reductase: AURMO_00893, AURMO_00965, AURMO_01742.
  Butyryl-[acp] + Malonyl-[acyl-carrier protein] <=> 3-Oxohexanoyl-[acp]. Butyryl-[acp] + Malonyl-[acyl-carrier protein] <=> 3-Oxohexanoyl-[acp] + CO2 + Acyl-carrier protein (R04952, EC 2.3.1.179). Catalysed by 3-oxoacyl-[acyl-carrier-protein] synthase II: AURMO_00720.
  3-Oxohexanoyl-[acp] <=> (3R)-3-Hydroxyhexanoyl-[acyl-carrier protein]. (3R)-3-Hydroxyhexanoyl-[acyl-carrier protein] + NADP+ <=> 3-Oxohexanoyl-[acp] + NADPH + H+ (R04953, EC 1.1.1.100). Catalysed by 3-oxoacyl-[acyl-carrier protein] reductase: AURMO_00893, AURMO_00965, AURMO_01742.
  Hexanoyl-[acp] + Malonyl-[acyl-carrier protein] <=> 3-Oxooctanoyl-[acp]. Hexanoyl-[acp] + Malonyl-[acyl-carrier protein] <=> 3-Oxooctanoyl-[acp] + CO2 + Acyl-carrier protein (R04957, EC 2.3.1.179). Catalysed by 3-oxoacyl-[acyl-carrier-protein] synthase II: AURMO_00720.
  3-Oxooctanoyl-[acp] <=> (3R)-3-Hydroxyoctanoyl-[acyl-carrier protein]. (3R)-3-Hydroxyoctanoyl-[acyl-carrier protein] + NADP+ <=> 3-Oxooctanoyl-[acp] + NADPH + H+ (R04536, EC 1.1.1.100). Catalysed by 3-oxoacyl-[acyl-carrier protein] reductase: AURMO_00893, AURMO_00965, AURMO_01742.
  Octanoyl-[acp] + Malonyl-[acyl-carrier protein] <=> 3-Oxodecanoyl-[acp]. Octanoyl-[acp] + Malonyl-[acyl-carrier protein] <=> 3-Oxodecanoyl-[acp] + CO2 + Acyl-carrier protein (R04960, EC 2.3.1.179). Catalysed by 3-oxoacyl-[acyl-carrier-protein] synthase II: AURMO_00720.
  3-Oxodecanoyl-[acp] <=> (3R)-3-Hydroxydecanoyl-[acyl-carrier protein]. (3R)-3-Hydroxydecanoyl-[acyl-carrier protein] + NADP+ <=> 3-Oxodecanoyl-[acp] + NADPH (R04534, EC 1.1.1.100). Catalysed by 3-oxoacyl-[acyl-carrier protein] reductase: AURMO_00893, AURMO_00965, AURMO_01742.
  Decanoyl-[acp] + Malonyl-[acyl-carrier protein] <=> 3-Oxododecanoyl-[acp]. Decanoyl-[acp] + Malonyl-[acyl-carrier protein] <=> 3-Oxododecanoyl-[acp] + CO2 + Acyl-carrier protein (R04963, EC 2.3.1.179). Catalysed by 3-oxoacyl-[acyl-carrier-protein] synthase II: AURMO_00720.
  3-Oxododecanoyl-[acp] <=> (3R)-3-Hydroxydodecanoyl-[acyl-carrier protein]. (3R)-3-Hydroxydodecanoyl-[acyl-carrier protein] + NADP+ <=> 3-Oxododecanoyl-[acp] + NADPH + H+ (R04964, EC 1.1.1.100). Catalysed by 3-oxoacyl-[acyl-carrier protein] reductase: AURMO_00893, AURMO_00965, AURMO_01742.
  Dodecanoyl-[acyl-carrier protein] + Malonyl-[acyl-carrier protein] <=> 3-Oxotetradecanoyl-[acp]. Dodecanoyl-[acyl-carrier protein] + Malonyl-[acyl-carrier protein] <=> 3-Oxotetradecanoyl-[acp] + CO2 + Acyl-carrier protein (R04726, EC 2.3.1.179). Catalysed by 3-oxoacyl-[acyl-carrier-protein] synthase II: AURMO_00720.
  3-Oxotetradecanoyl-[acp] <=> (3R)-3-Hydroxytetradecanoyl-[acyl-carrier protein]. (3R)-3-Hydroxytetradecanoyl-[acyl-carrier protein] + NADP+ <=> 3-Oxotetradecanoyl-[acp] + NADPH + H+ (R04566, EC 1.1.1.100). Catalysed by 3-oxoacyl-[acyl-carrier protein] reductase: AURMO_00893, AURMO_00965, AURMO_01742.
  Tetradecanoyl-[acp] + Malonyl-[acyl-carrier protein] <=> 3-Oxohexadecanoyl-[acp]. Tetradecanoyl-[acp] + Malonyl-[acyl-carrier protein] <=> 3-Oxohexadecanoyl-[acp] + CO2 + Acyl-carrier protein (R04968, EC 2.3.1.179). Catalysed by 3-oxoacyl-[acyl-carrier-protein] synthase II: AURMO_00720.
  3-Oxohexadecanoyl-[acp] <=> (3R)-3-Hydroxypalmitoyl-[acyl-carrier protein]. (3R)-3-Hydroxypalmitoyl-[acyl-carrier protein] + NADP+ <=> 3-Oxohexadecanoyl-[acp] + NADPH + H+ (R04543, EC 1.1.1.100). Catalysed by 3-oxoacyl-[acyl-carrier protein] reductase: AURMO_00893, AURMO_00965, AURMO_01742.
  Propanoyl-CoA <=> (S)-Methylmalonyl-CoA. ATP + Propanoyl-CoA + HCO3- <=> ADP + Orthophosphate + (S)-Methylmalonyl-CoA (R01859, EC 6.4.1.3). Catalysed by propionyl-CoA carboxylase beta subunit: AURMO_00366; acetyl-CoA/propionyl-CoA/long-chain acyl-CoA carboxylase, biotin carboxylase, biotin carboxyl carrier protein: AURMO_00362.
  2-Hydroxymuconate semialdehyde <=> 2-Hydroxymuconate. 2-Hydroxymuconate semialdehyde + NAD+ + H2O <=> 2-Hydroxymuconate + NADH + H+ (R02762, EC 1.2.1.85). Catalysed by aminomuconate-semialdehyde/2-hydroxymuconate-6-semialdehyde dehydrogenase: AURMO_01499.
  2-Hydroxy-5-methyl-cis,cis-muconic semialdehyde <=> 2-Hydroxy-5-methyl-cis,cis-muconate. 2-Hydroxy-5-methyl-cis,cis-muconic semialdehyde + NAD+ + H2O <=> 2-Hydroxy-5-methyl-cis,cis-muconate + NADH + H+ (R05353, EC 1.2.1.85). Catalysed by aminomuconate-semialdehyde/2-hydroxymuconate-6-semialdehyde dehydrogenase: AURMO_01499.
  OPC8-CoA <=> trans-2-Enoyl-OPC8-CoA. OPC8-CoA + FAD <=> trans-2-Enoyl-OPC8-CoA + FADH2 (R07888, EC 1.3.3.6). Catalysed by acyl-CoA oxidase: AURMO_00094.
  3-Oxo-OPC8-CoA <=> OPC6-CoA. OPC6-CoA + Acetyl-CoA <=> CoA + 3-Oxo-OPC8-CoA (R07891, EC 2.3.1.16). Catalysed by acetyl-CoA acyltransferase: AURMO_00765.
  OPC6-CoA <=> trans-2-Enoyl-OPC6-CoA. OPC6-CoA + FAD <=> trans-2-Enoyl-OPC6-CoA + FADH2 (R07892, EC 1.3.3.6). Catalysed by acyl-CoA oxidase: AURMO_00094.
  3-Oxo-OPC6-CoA <=> OPC4-CoA. OPC4-CoA + Acetyl-CoA <=> CoA + 3-Oxo-OPC6-CoA (R07895, EC 2.3.1.16). Catalysed by acetyl-CoA acyltransferase: AURMO_00765.
  OPC4-CoA <=> trans-2-Enoyl-OPC4-CoA. OPC4-CoA + FAD <=> trans-2-Enoyl-OPC4-CoA + FADH2 (R07896, EC 1.3.3.6). Catalysed by acyl-CoA oxidase: AURMO_00094.
  3-Oxo-OPC4-CoA <=> (+)-7-Isojasmonic acid CoA. (+)-7-Isojasmonic acid CoA + Acetyl-CoA <=> CoA + 3-Oxo-OPC4-CoA (R07899, EC 2.3.1.16). Catalysed by acetyl-CoA acyltransferase: AURMO_00765.
  2-Oxoglutarate <=> L-Glutamate. L-Glutamate + NADP+ + H2O <=> 2-Oxoglutarate + Ammonia + NADPH + H+ (R00248, EC 1.4.1.13). Catalysed by glutamate synthase (NADPH) large chain: AURMO_00831; glutamate synthase (NADPH) small chain: AURMO_00832.
  D-Erythrose 4-phosphate + Glycerone phosphate <=> Sedoheptulose 1,7-bisphosphate. Sedoheptulose 1,7-bisphosphate <=> Glycerone phosphate + D-Erythrose 4-phosphate (R01829, EC 4.1.2.13). Catalysed by fructose-bisphosphate aldolase, class II: AURMO_01249.
  Geranylgeranyl diphosphate <=> Prephytoene diphosphate. 2 Geranylgeranyl diphosphate <=> Diphosphate + Prephytoene diphosphate (R02065, EC 2.5.1.32). Catalysed by 15-cis-phytoene synthase: AURMO_01714.
  Prephytoene diphosphate <=> 15-cis-Phytoene. Prephytoene diphosphate <=> Diphosphate + 15-cis-Phytoene (R04218, EC 2.5.1.32). Catalysed by 15-cis-phytoene synthase: AURMO_01714.
  Dolichyl phosphate D-mannose + [Protein]-L-serine <=> (Man)1 (Ser/Thr)1. Dolichyl phosphate D-mannose + [Protein]-L-serine <=> Dolichyl phosphate + G13027 (R07620, EC 2.4.1.109). Catalysed by dolichyl-phosphate-mannose-protein mannosyltransferase: AURMO_01367.
  5-Aminopentanoate <=> 5-Oxopentanoate. 5-Aminopentanoate + 2-Oxoglutarate <=> 5-Oxopentanoate + L-Glutamate (R02274, EC 2.6.1.48). Catalysed by 4-aminobutyrate aminotransferase / (S)-3-amino-2-methylpropionate transaminase / 5-aminovalerate transaminase: AURMO_00490.
  5-Oxopentanoate <=> Glutarate. 5-Oxopentanoate + NAD+ + H2O <=> Glutarate + NADH + H+ (R02401, EC 1.2.1.20). Catalysed by succinate-semialdehyde dehydrogenase / glutarate-semialdehyde dehydrogenase: AURMO_00057, AURMO_00333, AURMO_01073.
  Glutaryl-CoA <=> Crotonoyl-CoA. Glutaryl-CoA + Electron-transferring flavoprotein <=> Crotonoyl-CoA + Reduced electron-transferring flavoprotein + CO2 (R02488, EC 1.3.8.6). Catalysed by glutaryl-CoA dehydrogenase: AURMO_00376, AURMO_01175.
  L-2-Aminoadipate <=> 2-Oxoadipate. L-2-Aminoadipate + 2-Oxoglutarate <=> 2-Oxoadipate + L-Glutamate (R01939, EC 2.6.1.39). Catalysed by 2-aminoadipate transaminase: AURMO_00011.
  2-Phosphoglycolate <=> Glycolate. 2-Phosphoglycolate + H2O <=> Glycolate + Orthophosphate (R01334, EC 3.1.3.18). Catalysed by phosphoglycolate phosphatase: AURMO_01743, AURMO_01745.
  Glyoxylate + L-Glutamate <=> 2-Oxoglutarate + Glycine. Glycine + 2-Oxoglutarate <=> Glyoxylate + L-Glutamate (R00372, EC 2.6.1.-). Catalysed by 2-aminoadipate transaminase: AURMO_00011.
  Glyoxylate <=> Glycine. L-Alanine + Glyoxylate <=> Pyruvate + Glycine (R00369, EC 2.6.1.-). Catalysed by 2-aminoadipate transaminase: AURMO_00011.
  Malonyl-[acp] methyl ester <=> 3-Ketoglutaryl-[acp] methyl ester. Malonyl-[acp] methyl ester + Malonyl-[acyl-carrier protein] <=> 3-Ketoglutaryl-[acp] methyl ester + CO2 + Acyl-carrier protein (R10115, EC 2.3.1.179). Catalysed by 3-oxoacyl-[acyl-carrier-protein] synthase II: AURMO_00720.
  3-Ketoglutaryl-[acp] methyl ester <=> 3-Hydroxyglutaryl-[acp] methyl ester. 3-Ketoglutaryl-[acp] methyl ester + NADPH + H+ <=> 3-Hydroxyglutaryl-[acp] methyl ester + NADP+ (R10116, EC 1.1.1.100). Catalysed by 3-oxoacyl-[acyl-carrier protein] reductase: AURMO_00893, AURMO_00965, AURMO_01742.
  Glutaryl-[acp] methyl ester <=> 3-Ketopimeloyl-[acp] methyl ester. Glutaryl-[acp] methyl ester + Malonyl-[acyl-carrier protein] <=> 3-Ketopimeloyl-[acp] methyl ester + CO2 + Acyl-carrier protein (R10119, EC 2.3.1.179). Catalysed by 3-oxoacyl-[acyl-carrier-protein] synthase II: AURMO_00720.
  3-Ketopimeloyl-[acp] methyl ester <=> 3-Hydroxypimeloyl-[acp] methyl ester. 3-Ketopimeloyl-[acp] methyl ester + NADPH + H+ <=> 3-Hydroxypimeloyl-[acp] methyl ester + NADP+ (R10120, EC 1.1.1.100). Catalysed by 3-oxoacyl-[acyl-carrier protein] reductase: AURMO_00893, AURMO_00965, AURMO_01742.
  Guanosine <=> alpha-D-Ribose 1-phosphate. Guanosine + Orthophosphate <=> Guanine + alpha-D-Ribose 1-phosphate (R02147, EC 2.4.2.1). Catalysed by purine-nucleoside phosphorylase: AURMO_00360, AURMO_01527.
  Thiamin monophosphate <=> Thiamin diphosphate. ATP + Thiamin monophosphate <=> ADP + Thiamin diphosphate (R00617, EC 2.7.4.16). Catalysed by thiamine-monophosphate kinase: AURMO_00583.
  2-Methoxy-6-all-trans-polyprenyl-1,4-benzoquinol <=> 5-Methoxy-2-methyl-3-(all-trans-polyprenyl)benzene-1,4-diol. S-Adenosyl-L-methionine + 2-Methoxy-6-all-trans-polyprenyl-1,4-benzoquinol <=> S-Adenosyl-L-homocysteine + 5-Methoxy-2-methyl-3-(all-trans-polyprenyl)benzene-1,4-diol (R09737, EC 2.1.1.201). Catalysed by demethylmenaquinone methyltransferase / 2-methoxy-6-polyprenyl-1,4-benzoquinol methylase: AURMO_01647.
  UDP-glucose <=> UDP-glucuronate. UDP-glucose + H2O + 2 NAD+ <=> UDP-glucuronate + 2 NADH + 2 H+ (R00286, EC 1.1.1.22). Catalysed by UDPglucose 6-dehydrogenase: AURMO_00307.
  Xylitol <=> D-Xylulose. Xylitol + NAD+ <=> D-Xylulose + NADH + H+ (R01896, EC 1.1.1.14). Catalysed by L-iditol 2-dehydrogenase: AURMO_01251, AURMO_01287.
  D-Xylulose <=> D-Xylulose 5-phosphate. ATP + D-Xylulose <=> ADP + D-Xylulose 5-phosphate (R01639, EC 2.7.1.17). Catalysed by xylulokinase: AURMO_01541.
  trans-Cinnamate <=> cis-3-(3-Carboxyethenyl)-3,5-cyclohexadiene-1,2-diol. trans-Cinnamate + Oxygen + NADH + H+ <=> cis-3-(3-Carboxyethenyl)-3,5-cyclohexadiene-1,2-diol + NAD+ (R06783, EC 1.14.12.19). Catalysed by 3-phenylpropionate/trans-cinnamate dioxygenase ferredoxin reductase component: AURMO_01300, AURMO_01376; 3-phenylpropionate/trans-cinnamate dioxygenase ferredoxin component: AURMO_00680.
  p-Tolualdehyde <=> Toluate. p-Tolualdehyde + NADP+ + H2O <=> Toluate + NADPH + H+ (R05289, EC 1.2.1.28). Catalysed by benzaldehyde dehydrogenase (NAD): AURMO_01279.
  2-Methylbenzaldehyde <=> o-Toluate. 2-Methylbenzaldehyde + NADP+ + H2O <=> o-Toluate + NADPH + H+ (R05663, EC 1.2.1.28). Catalysed by benzaldehyde dehydrogenase (NAD): AURMO_01279.
  3-Methylbenzaldehyde <=> m-Methylbenzoate. 3-Methylbenzaldehyde + NADP+ + H2O <=> m-Methylbenzoate + NADPH + H+ (R05664, EC 1.2.1.28). Catalysed by benzaldehyde dehydrogenase (NAD): AURMO_01279.
  3-Oxoadipyl-CoA <=> Succinyl-CoA. Succinyl-CoA + Acetyl-CoA <=> CoA + 3-Oxoadipyl-CoA (R00829, EC 2.3.1.16). Catalysed by acetyl-CoA acyltransferase: AURMO_00765.
  L-Leucine <=> 4-Methyl-2-oxopentanoate. L-Leucine + 2-Oxoglutarate <=> 4-Methyl-2-oxopentanoate + L-Glutamate (R01090, EC 2.6.1.42). Catalysed by branched-chain amino acid aminotransferase: AURMO_00570.
  4-Methyl-2-oxopentanoate + Thiamin diphosphate <=> 3-Methyl-1-hydroxybutyl-ThPP + CO2 (R07601, EC 1.2.4.4). Catalysed by 2-oxoisovalerate dehydrogenase E1 component subunit alpha: AURMO_00027; 2-oxoisovalerate dehydrogenase E1 component subunit beta: AURMO_00028.
  3-Methyl-1-hydroxybutyl-ThPP + Enzyme N6-(lipoyl)lysine <=> [Dihydrolipoyllysine-residue (2-methylpropanoyl)transferase] S-(3-methylbutanoyl)dihydrolipoyllysine + Thiamin diphosphate (R07602, EC 1.2.4.4). Catalysed by 2-oxoisovalerate dehydrogenase E1 component subunit alpha: AURMO_00027; 2-oxoisovalerate dehydrogenase E1 component subunit beta: AURMO_00028.
  [Dihydrolipoyllysine-residue (2-methylpropanoyl)transferase] S-(3-methylbutanoyl)dihydrolipoyllysine <=> 3-Methylbutanoyl-CoA + Enzyme N6-(dihydrolipoyl)lysine. 3-Methylbutanoyl-CoA + Enzyme N6-(dihydrolipoyl)lysine <=> CoA + [Dihydrolipoyllysine-residue (2-methylpropanoyl)transferase] S-(3-methylbutanoyl)dihydrolipoyllysine (R04097, EC 2.3.1.168). Catalysed by 2-oxoisovalerate dehydrogenase E2 component (dihydrolipoyl transacylase): AURMO_00029.
  Oxaloacetate <=> L-Aspartate. L-Aspartate + 2-Oxoglutarate <=> Oxaloacetate + L-Glutamate (R00355, EC 2.6.1.1). Catalysed by aspartate aminotransferase: AURMO_01478.
  (6Z,9Z,12Z,15Z,18Z,21Z)-Tetracosahexaenoyl-CoA => (2E,6Z,9Z,12Z,15Z,18Z,21Z)-Tetracosaheptaenoyl-CoA. (6Z,9Z,12Z,15Z,18Z,21Z)-Tetracosahexaenoyl-CoA + Oxygen <=> (2E,6Z,9Z,12Z,15Z,18Z,21Z)-Tetracosaheptaenoyl-CoA + Hydrogen peroxide (R07934, EC 1.3.3.6). Catalysed by acyl-CoA oxidase: AURMO_00094.
  (6Z,9Z,12Z,15Z,18Z)-Tetracosapentaenoyl-CoA => (2E,6Z,9Z,12Z,15Z,18Z)-Tetracosahexaenoyl-CoA. (6Z,9Z,12Z,15Z,18Z)-Tetracosapentaenoyl-CoA + Oxygen <=> (2E,6Z,9Z,12Z,15Z,18Z)-Tetracosahexaenoyl-CoA + Hydrogen peroxide (R07950, EC 1.3.3.6). Catalysed by acyl-CoA oxidase: AURMO_00094.
  Anthraniloyl-CoA <=> 2-Methylquinolin-4-ol. Anthraniloyl-CoA + 2 Malonyl-CoA <=> 2-Methylquinolin-4-ol + 3 CO2 + 3 CoA (R12049, EC 2.3.1.-). Catalysed by acyl carrier protein: AURMO_00721.
  Indoleglycerol phosphate <=> Indole. Indoleglycerol phosphate <=> Indole + D-Glyceraldehyde 3-phosphate (R02340, EC 4.2.1.20). Catalysed by tryptophan synthase alpha chain: AURMO_00829; tryptophan synthase beta chain: AURMO_00828.
  Acetate <=> Acetyl-CoA. ATP + Acetate + CoA <=> AMP + Diphosphate + Acetyl-CoA (R00235, EC 6.2.1.1). Catalysed by acetyl-CoA synthetase: AURMO_00315.
  2-Aminomuconate semialdehyde <=> 2-Aminomuconate. 2-Aminomuconate semialdehyde + NAD+ + H2O <=> 2-Aminomuconate + H+ + NADH (R03889, EC 1.2.1.32). Catalysed by aminomuconate-semialdehyde/2-hydroxymuconate-6-semialdehyde dehydrogenase: AURMO_01499.
  5,10-Methylenetetrahydrofolate <=> 5-Methyltetrahydrofolate. 5-Methyltetrahydrofolate + NAD+ <=> 5,10-Methylenetetrahydrofolate + NADH + H+ (R07168, EC 1.5.1.54). Catalysed by methylenetetrahydrofolate reductase (NADH): AURMO_01033.
  2-Oxo-3-hydroxy-4-phosphobutanoate <=> O-Phospho-4-hydroxy-L-threonine. O-Phospho-4-hydroxy-L-threonine + 2-Oxoglutarate <=> 2-Oxo-3-hydroxy-4-phosphobutanoate + L-Glutamate (R05085, EC 2.6.1.52). Catalysed by phosphoserine aminotransferase: AURMO_01419.
  Pyridoxine phosphate <=> Pyridoxal phosphate. Pyridoxine phosphate + Oxygen <=> Hydrogen peroxide + Pyridoxal phosphate (R00278, EC 1.4.3.5). Catalysed by pyridoxamine 5'-phosphate oxidase: AURMO_01386.
  Adenosine <=> Inosine. Adenosine + H2O <=> Inosine + Ammonia (R01560, EC 3.5.4.4). Catalysed by adenosine deaminase: AURMO_00359.
  Inosine <=> Hypoxanthine. Inosine + Orthophosphate <=> Hypoxanthine + alpha-D-Ribose 1-phosphate (R01863, EC 2.4.2.1). Catalysed by purine-nucleoside phosphorylase: AURMO_00360, AURMO_01527.
  Thiamin monophosphate <=> Thiamine. Thiamin monophosphate + H2O <=> Thiamine + Orthophosphate (R02135, EC 3.1.3.100). Catalysed by ribosome biogenesis GTPase / thiamine phosphate phosphatase: AURMO_00424.
  L-Tryptophan <=> Tryptamine. L-Tryptophan <=> Tryptamine + CO2 (R00685, EC 4.1.1.105, 4.1.1.28). Catalysed by aromatic-L-amino-acid/L-tryptophan decarboxylase: AURMO_01560.
  2-trans,6-trans-Farnesal <=> Farnesoic acid. 2-trans,6-trans-Farnesal + NAD+ + H2O <=> Farnesoic acid + NADH + H+ (R08146, EC 1.2.1.3). Catalysed by aldehyde dehydrogenase (NAD+): AURMO_01136, AURMO_01298, AURMO_01525.
  L-Threonine <=> 2-Oxobutanoate. L-Threonine <=> 2-Oxobutanoate + Ammonia (R00996, EC 4.3.1.19). Catalysed by threonine dehydratase: AURMO_01322.
  L-Tyrosine <=> Tyramine. L-Tyrosine <=> Tyramine + CO2 (R00736, EC 4.1.1.28). Catalysed by aromatic-L-amino-acid/L-tryptophan decarboxylase: AURMO_01560.
  Ammonia <=> L-Glutamine. ATP + L-Glutamate + Ammonia <=> ADP + Orthophosphate + L-Glutamine (R00253, EC 6.3.1.2). Catalysed by glutamine synthetase: AURMO_00738, AURMO_00740, AURMO_01127, AURMO_01505.
  Very-long-chain acyl-CoA <=> Very-long-chain alpha-carboxyacyl-CoA. ATP + Very-long-chain acyl-CoA + HCO3- <=> ADP + Orthophosphate + Very-long-chain alpha-carboxyacyl-CoA (R13256, EC 6.4.1.-). Catalysed by acetyl-CoA/propionyl-CoA/long-chain acyl-CoA carboxylase, biotin carboxylase, biotin carboxyl carrier protein: AURMO_00362.
  Propanoyl-CoA <=> Propenoyl-CoA. Propanoyl-CoA + Oxygen <=> Propenoyl-CoA + Hydrogen peroxide (R12356, EC 1.3.3.6). Catalysed by acyl-CoA oxidase: AURMO_00094.
  3-Oxopropanoate <=> Acetyl-CoA. 3-Oxopropanoate + CoA + NAD+ <=> Acetyl-CoA + CO2 + NADH + H+ (R00705, EC 1.2.1.18, 1.2.1.27). Catalysed by malonate-semialdehyde dehydrogenase (acetylating) / methylmalonate-semialdehyde dehydrogenase: AURMO_01245.
  3-Oxopropanoate <=> Acetyl-CoA. 3-Oxopropanoate + CoA + NADP+ <=> Acetyl-CoA + CO2 + NADPH + H+ (R00706, EC 1.2.1.18). Catalysed by malonate-semialdehyde dehydrogenase (acetylating) / methylmalonate-semialdehyde dehydrogenase: AURMO_01245.
  O-Phospho-L-homoserine <=> L-Threonine. O-Phospho-L-homoserine + H2O <=> L-Threonine + Orthophosphate (R01466, EC 4.2.3.1). Catalysed by threonine synthase: AURMO_00455.
  3,4-Dihydroxyphenylacetate <=> 2-Hydroxy-5-carboxymethylmuconate semialdehyde. 3,4-Dihydroxyphenylacetate + Oxygen <=> 2-Hydroxy-5-carboxymethylmuconate semialdehyde (R03303, EC 1.13.11.15). Catalysed by 3,4-dihydroxyphenylacetate 2,3-dioxygenase: AURMO_01498.

The pathway described above: Metabolic pathways - Aurantimicrobium photophilum
KEGG pathway aum01100
